One subsystem of ModelinRefCondition_4mop_c (bgoli/cbmpy-dev), a genome-scale metabolic model of an organism or community that the file does not name: 6 reactions.
The model file names no subsystems; reactions are grouped by the subsystem or pathway that their identifiers have in BiGG, VMH, KEGG or MetaCyc, so a group may be only a fragment of its pathway.

1. alanine racemase, EC 5.1.1.1
   L-Alanine <=> D-Alanine  (cytosol)

2. aspartate-semialdehyde dehydrogenase, irreversible
   H+ + Nicotinamide adenine dinucleotide phosphate - reduced + 4-Phospho-L-aspartate => Nicotinamide adenine dinucleotide phosphate + Phosphate + L-Aspartate 4-semialdehyde  (cytosol)

3. L-asparaginase, EC 3.5.1.1, 3.5.1.38, 3.5.5.4
   H2O + L-Asparagine => L-Aspartate + Ammonium  (cytosol)

4. aspartate transaminase, EC 2.6.1.1
   2-Oxoglutarate + L-Aspartate <=> L-Glutamate + Oxaloacetate  (cytosol)

5. L-aspartate oxidase, EC 1.4.3.16, 1.4.3.2
   L-Aspartate + H2O + O2 => Ammonium + Oxaloacetate + Hydrogen peroxide  (cytosol)

6. asparagine synthase (glutamine-hydrolysing), EC 6.3.5.4
   ATP + H2O + L-Glutamine + L-Aspartate => H+ + Diphosphate + L-Glutamate + AMP + L-Asparagine  (cytosol)

Subsystem: Alanine and Aspartate Metabolism